Path2Models BMID000000140900: Reactions with no subsystem (part 3 of 5)
Organism: Hyphomicrobium denitrificans (strain ATCC 51888 / DSM 1869 / NCIB 11706 / TK 0415)
670 reactions and 471 genes.

- H2O + sarcosine + dioxygen <-> hydrogen peroxide + methylammonium + glyoxylate in the intracellular. sarcosine:oxygen oxidoreductase (deaminating) (EC 1.4.3.19), encoded by MetaCyc_GIWL_3157_MONOMER or MetaCyc_GIWL_3159_MONOMER or MetaCyc_GIWL_3160_MONOMER.
- H(+) + 2-iminoacetate + H2O <-> NH4(+) + glyoxylate in the intracellular. MNXR62931_i (EC 1.4.3.19), no gene assigned.
- 7 H(+) + nitrite + 6 a reduced c-type cytochrome <-> NH4(+) + 2 H2O + 6 ferricytochrome c in the intracellular. MNXR61471_i (EC 1.7.2.2), no gene assigned.
- 2 H(+) + 2 a reduced c-type cytochrome + pyruvate <-> 2 ferricytochrome c + (R)-lactate in the intracellular. MNXR61920_i (EC 1.1.2.4), encoded by MetaCyc_GIWL_2616_MONOMER.
- 2 a reduced c-type cytochrome + L-glutamine residue <-> an ubiquinol + 2 ferricytochrome c in the intracellular. MNXR61449_i (EC 1.10.2.2), encoded by MetaCyc_GIWL_2563_MONOMER.
- 4 H(+) + 2 H2O + 2 L-glutamine residue <-> 4 H(+) + 2 an ubiquinol + dioxygen in the intracellular. MNXR63906_i (EC 1.10.3.-), encoded by MetaCyc_GIWL_3185_MONOMER or MetaCyc_GIWL_3186_MONOMER.
- 5 H(+) + 2 H2O + 2 L-glutamine residue <-> 5 H(+) + 2 an ubiquinol + dioxygen in the intracellular. MNXR62587_i (EC 1.10.3.10, 1.10.3.11), encoded by MetaCyc_GIWL_3185_MONOMER or MetaCyc_GIWL_3186_MONOMER.
- L-glutamine residue + sn-glycerol 3-phosphate(2-) <-> an ubiquinol + glycerone phosphate in the intracellular. MNXR63900_i (EC 1.1.5.3), encoded by MetaCyc_GIWL_3563_MONOMER.
- nitrite + H2O + L-glutamine residue <-> an ubiquinol + nitrate in the intracellular. MNXR63940_i (EC 1.7.99.4), encoded by MetaCyc_GIWL_937_MONOMER or MetaCyc_GIWL_938_MONOMER or MetaCyc_GIWL_939_MONOMER or MetaCyc_GIWL_940_MONOMER.
- 5 H(+) + NADH(2-) + L-glutamine residue <-> 4 H(+) + an ubiquinol + NAD(+) in the intracellular. MNXR62045_i (EC 1.6.5.3), encoded by MetaCyc_GIWL_1953_MONOMER or MetaCyc_GIWL_1954_MONOMER or MetaCyc_GIWL_1955_MONOMER or MetaCyc_GIWL_1956_MONOMER or MetaCyc_GIWL_1957_MONOMER or MetaCyc_GIWL_1970_MONOMER or MetaCyc_GIWL_2498_MONOMER.
- succinate(2-) + L-glutamine residue <-> an ubiquinol + fumarate(2-) in the intracellular. MNXR64189_i (EC 1.3.5.1), encoded by MetaCyc_GIWL_3281_MONOMER or MetaCyc_GIWL_3283_MONOMER or MetaCyc_GIWL_3279_MONOMER.
- (S)-dihydroorotate + L-glutamine residue <-> an ubiquinol + orotate in the intracellular. MNXR63948_i (EC 1.3.5.2, 1.3.99.11), encoded by MetaCyc_GIWL_422_MONOMER or MetaCyc_GIWL_554_MONOMER.
- a reduced electron-transfer flavoprotein + L-glutamine residue <-> an ubiquinol + an oxidized electron-transfer flavoprotein in the intracellular. MNXR61470_i (EC 1.5.5.1), encoded by MetaCyc_GIWL_2911_MONOMER.
- an oxidized electron-transfer flavoprotein + 2-methylbutanoyl-CoA <-> a reduced electron-transfer flavoprotein + 2-methylbut-2-enoyl-CoA in the intracellular. MNXR36760_i (EC 1.3.8.5), no gene assigned.
- crotonoyl-CoA(4-) + a reduced electron-transfer flavoprotein <-> an oxidized electron-transfer flavoprotein + butanoyl-CoA in the intracellular. MNXR20180_i (EC 1.3.8.1), no gene assigned.
- CoA + 3-oxohexanoyl-CoA <-> acetyl-CoA(4-) + butanoyl-CoA in the intracellular. MNXR62627_i (EC 2.3.1.16), no gene assigned.
- H2O + 3-[(3aS,4S,5R,7aS)-5-hydroxy-7a-methyl-1-oxo-octahydro-1H-inden-4-yl]-3-oxopropanoyl-CoA <-> H(+) + 3-[(3aS,4S,5R,7aS)-5-hydroxy-7a-methyl-1-oxo-octahydro-1H-indene-4-carboxylate + acetyl-CoA(4-) in the intracellular. MNXR22346_i (EC 3.1.2.-), no gene assigned.
- H(+) + CoA + dTDP-4-acetamido-4,6-dideoxy-D-galactose <-> dTDP-4-amino-4,6-dideoxy-D-galactose + acetyl-CoA(4-) in the intracellular. TDPFUCACTRANS-RXN.c (EC 2.3.1.-, 2.3.1.210), no gene assigned.
- dTDP-4-amino-4,6-dideoxy-D-galactose + 2-oxoglutarate <-> dTDP-4-dehydro-6-deoxy-alpha-D-glucose + L-glutamate in the intracellular. dTDP-4-amino-4,6-dideoxy-D-galactose:2-oxoglutarate aminotransferase (EC 2.6.1.-, 2.6.1.59), encoded by MetaCyc_GIWL_191_MONOMER.
- 3 H(+) + NH4(+) + 2 reduced ferredoxin + 2-oxoglutarate <-> 2 oxidized ferredoxin + H2O + L-glutamate in the intracellular. L-glutamate:ferredoxin oxidoreductase (deaminating) (EC 1.4.7.1), encoded by MetaCyc_GIWL_520_MONOMER or MetaCyc_GIWL_785_MONOMER or MetaCyc_GIWL_2688_MONOMER.
- H(+) + CO(2) + reduced ferredoxin <-> oxidized ferredoxin + H2O + carbon monoxide in the intracellular. MNXR57132_i (EC 1.2.7.4), no gene assigned.
- CoA + a [methyl-Co(III) corrinoid Fe-S protein] + carbon monoxide <-> acetyl-CoA(4-) + a [Co(I) corrinoid Fe-S protein] in the intracellular. MNXR61853_i (EC 2.3.1.169), no gene assigned.
- 5-methyltetrahydrofolate(2-) + a [Co(I) corrinoid Fe-S protein] <-> (6S)-5,6,7,8-tetrahydrofolate + a [methyl-Co(III) corrinoid Fe-S protein] in the intracellular. MNXR20546_i (EC 2.1.1.258), no gene assigned.
- (6R)-5,10-methylenetetrahydrofolate + H2O <-> formaldehyde + (6S)-5,6,7,8-tetrahydrofolate in the intracellular. R09093, no gene assigned.
- 2 H2O + formaldehyde <-> methanol + hydrogen peroxide in the intracellular. methanol:hydrogen-peroxide oxidoreductase (EC 1.11.1.21, 1.11.1.6, 1.11.1.7), encoded by Hden_0525 or Hden_2518 or Hden_2617 or Hden_1320 or Hden_1323 or Hden_1313 or Hden_1314 or Hden_1315 or Hden_1316 or Hden_1317 or Hden_1321 or Hden_1322.
- H(+) + methanol + indole-3-acetate <-> methyl indole-3-acetate + H2O in the intracellular. MNXR21002_i (EC 3.1.1.1), encoded by MetaCyc_GIWL_2188_MONOMER or MetaCyc_GIWL_2189_MONOMER or MetaCyc_GIWL_3088_MONOMER.
- H(+) + methanol + salicylate <-> methyl salicylate + H2O in the intracellular. MNXR24752_i (EC 3.1.1.1), encoded by MetaCyc_GIWL_2188_MONOMER or MetaCyc_GIWL_2189_MONOMER or MetaCyc_GIWL_3088_MONOMER.
- H2O + methyl (-)-jasmonate <-> H(+) + methanol + jasmonate in the intracellular. MNXR62209_i (EC 3.1.1.1), encoded by MetaCyc_GIWL_2188_MONOMER or MetaCyc_GIWL_2189_MONOMER or MetaCyc_GIWL_3088_MONOMER.
- 2 H(+) + 2 a reduced cytochrome cL + formaldehyde <-> 2 an oxidized cytochrome cL + methanol in the intracellular. MNXR22524_i (EC 1.1.2.7), encoded by MetaCyc_GIWL_343_MONOMER or MetaCyc_GIWL_803_MONOMER or MetaCyc_GIWL_1324_MONOMER or MetaCyc_GIWL_1339_MONOMER or MetaCyc_GIWL_1342_MONOMER or MetaCyc_GIWL_1636_MONOMER or MetaCyc_GIWL_1891_MONOMER or MetaCyc_GIWL_2888_MONOMER.
- 2 an oxidized cytochrome cL + a primary alcohol <-> 2 a reduced cytochrome cL + aldehyde in the intracellular. MNXR37386_i (EC 1.1.2.7), encoded by MetaCyc_GIWL_343_MONOMER or MetaCyc_GIWL_803_MONOMER or MetaCyc_GIWL_1324_MONOMER or MetaCyc_GIWL_1339_MONOMER or MetaCyc_GIWL_1342_MONOMER or MetaCyc_GIWL_1636_MONOMER or MetaCyc_GIWL_1891_MONOMER or MetaCyc_GIWL_2888_MONOMER.
- 2 H(+) + H2O + hnu + flavin mononucleotide + fatty acid anion <-> FMNH2 + aldehyde + dioxygen in the intracellular. Alkanal,reduced-FMN:oxygen oxidoreductase (1-hydroxylating, luminescing) (EC 1.14.14.3), encoded by MetaCyc_GIWL_1773_MONOMER.
- H2O + dioxygen + an alkylamine <-> H(+) + NH4(+) + hydrogen peroxide + aldehyde in the intracellular. RCH2NH2:oxygen oxidoreductase(deaminating)(flavin-containing) (EC 1.4.3.10, 1.4.3.12, 1.4.3.21, 1.4.3.22, 1.4.3.4, 1.4.3.5, 1.4.3.8), encoded by MetaCyc_GIWL_2528_MONOMER.
- H2O + aldehyde + NADP(+) <-> 2 H(+) + NADPH + fatty acid anion in the intracellular. aldehyde:NADP+ oxidoreductase (EC 1.2.1.4, 1.2.1.5), encoded by MetaCyc_GIWL_985_MONOMER or MetaCyc_GIWL_1438_MONOMER or MetaCyc_GIWL_2346_MONOMER.
- H(+) + fatty acid anion + a primary alcohol <-> carboxylic ester + H2O in the intracellular. Carboxylic-ester hydrolase (EC 3.1.1.1), encoded by MetaCyc_GIWL_2188_MONOMER or MetaCyc_GIWL_2189_MONOMER or MetaCyc_GIWL_3088_MONOMER.
- H2O + acyl-CoA <-> H(+) + CoA + fatty acid anion in the intracellular. Acyl-CoA hydrolase (EC 3.1.2.18, 3.1.2.19, 3.1.2.20), encoded by MetaCyc_GIWL_3351_MONOMER.
- H2O + N-acyl-L-aspartic acid <-> L-aspartate(1-) + fatty acid anion in the intracellular. N-Acyl-L-aspartate amidohydrolase (EC 3.5.1.15), encoded by MetaCyc_GIWL_435_MONOMER.
- H2O + monocarboxylic acid amide <-> H(+) + NH4(+) + fatty acid anion in the intracellular. Monocarboxylic acid amide amidohydrolase (EC 3.5.1.4), encoded by MetaCyc_GIWL_292_MONOMER.
- an alkylamine + a [protein]-L-glutamine <-> NH4(+) + a protein-N5-alkylglutamine in the intracellular. MNXR61515_i (EC 2.3.2.13), encoded by MetaCyc_GIWL_1813_MONOMER or MetaCyc_GIWL_3174_MONOMER.
- 4 H(+) + H2O + 4 porphobilinogen(1-) <-> 4 H(+) + 4 NH4(+) + hydroxymethylbilane in the intracellular. MNXR37222_i (EC 2.5.1.61), encoded by MetaCyc_GIWL_3495_MONOMER.
- H2O + uroporphyrinogen III(8-) <-> hydroxymethylbilane in the intracellular. MNXR32575_i (EC 4.2.1.75), encoded by MetaCyc_GIWL_3494_MONOMER.
- H(+) + NH4(+) <-> NH4(+) in the intracellular. MNXR24226_i, no gene assigned.
- 2 H(+) + H2O + dioxygen + 4-Imidazolone-5-propanoate <-> NH4(+) + formate + 4-oxoglutaramate in the intracellular. MNXR63351_i, no gene assigned.
- H2O + GTP <-> H(+) + formate + 7,8-dihydroneopterin 3'-triphosphate(4-) in the intracellular. GTP 7,8-8,9-dihydrolase (EC 3.5.4.16), encoded by MetaCyc_GIWL_1806_MONOMER or MetaCyc_GIWL_2758_MONOMER.
- H(+) + formate + 5,6,7,8-tetrahydromethanopterin(3-) <-> N(5)-formyl-5,6,7,8-tetrahydromethanopterin(3-) + H2O in the intracellular. MNXR22526_i, encoded by MetaCyc_GIWL_1629_MONOMER.
- H(+) + N(2)-formyl-N(1)-(5-phospho-D-ribosyl)glycinamide(2-) + ADP + phosphate <-> ATP + formate + N(1)-(5-phospho-D-ribosyl)glycinamide(1-) in the intracellular. glycinamide ribonucleotide transformylase (EC 2.1.2.-), encoded by MetaCyc_GIWL_2891_MONOMER.
- H2O + formyl-L-methionyl peptide <-> H(+) + formate + methionyl peptide in the intracellular. Formyl-L-methionyl peptide amidohydrolase (EC 3.5.1.88), encoded by MetaCyc_GIWL_2762_MONOMER.
- H(+) + a reduced hydrogenase 3 + CO(2) <-> an oxidized hydrogenase 3 + formate in the intracellular. MNXR22038_i, encoded by MetaCyc_GIWL_2500_MONOMER.
- 2 H(+) + a reduced hydrogenase 3 <-> an oxidized hydrogenase 3 + H2 in the intracellular. MNXR62576_i, no gene assigned.
- H2O + formyl-isoglutamine <-> formate + L-isoglutamine in the intracellular. MNXR22864_i, no gene assigned.
- ADP + an N10-formyl-tetrahydrofolate + phosphate <-> a tetrahydrofolate-glutamate + ATP + formate in the intracellular. MNXR22734_i (EC 6.3.4.3), encoded by MetaCyc_GIWL_104_MONOMER or MetaCyc_GIWL_3177_MONOMER.
- a tetrahydrofolate-glutamate + ATP + L-glutamate <-> a tetrahydrofolate-glutamate + ADP + phosphate in the intracellular. MNXR37108_i (EC 6.3.2.17), encoded by MetaCyc_GIWL_2347_MONOMER.
- H(+) + 2 CO(2) + NH4(+) <-> 3 H(+) + isocyanic acid + bicarbonate in the intracellular. Cyanate aminohydrolase (EC 4.2.1.104), encoded by MetaCyc_GIWL_612_MONOMER.
- H(+) + ADP + phosphate + malonyl-CoA <-> acetyl-CoA(4-) + ATP + bicarbonate in the intracellular. MNXR61852_i (EC 6.4.1.2), encoded by MetaCyc_GIWL_845_MONOMER or MetaCyc_GIWL_846_MONOMER or MetaCyc_GIWL_3218_MONOMER.
- CoA + β-ketovaleryl-CoA <-> acetyl-CoA(4-) + propanoyl-CoA in the intracellular. MNXR62625_i (EC 2.3.1.9), encoded by MetaCyc_GIWL_2810_MONOMER.
- CoA + 2-methylacetoacetyl-CoA(4-) <-> acetyl-CoA(4-) + propanoyl-CoA in the intracellular. MNXR62028_i (EC 2.3.1.9), encoded by MetaCyc_GIWL_2810_MONOMER.
- H2O + oxaloacetate + propanoyl-CoA <-> H(+) + CoA + (2S,3S)-2-methylcitrate(3-) in the intracellular. MNXR61478_i (EC 2.3.3.5), encoded by MetaCyc_GIWL_817_MONOMER.
- CoA + acetoacetyl-CoA <-> 2 acetyl-CoA(4-) in the intracellular. MNXR61851_i (EC 2.3.1.9), encoded by MetaCyc_GIWL_2810_MONOMER.
- CoA + 3-oxo-fatty acyl-CoA(4-) <-> acetyl-CoA(4-) + a 2,3,4-saturated fatty acyl CoA in the intracellular. MNXR61995_i (EC 2.3.1.16), encoded by MetaCyc_GIWL_1423_MONOMER.
- H2O + a 2,3,4-saturated fatty acyl CoA <-> H(+) + CoA + a 2,3,4-saturated fatty acid in the intracellular. MNXR64197_i (EC 3.1.2.2), no gene assigned.
- CoA + 3-oxodecanoyl-CoA <-> acetyl-CoA(4-) + octanoyl-CoA(4-) in the intracellular. MNXR63113_i (EC 2.3.1.16), no gene assigned.
- CoA + 4-hydroxybenzoyl-acetyl-CoA <-> acetyl-CoA(4-) + 4-hydroxybenzoyl-CoA(4-) in the intracellular. MNXR21332_i (EC 2.3.1.16), encoded by MetaCyc_GIWL_1423_MONOMER.
- CoA + 3,22-dioxochol-4-en-24-oyl-CoA <-> acetyl-CoA(4-) + 3-oxo-23,24-bisnorchol-4-en-22-oyl-CoA in the intracellular. MNXR22325_i (EC 2.3.1.16), encoded by MetaCyc_GIWL_1423_MONOMER.
- CoA + 3-oxo-5,6-dehydrosuberyl-CoA <-> acetyl-CoA(4-) + 2,3-dehydroadipyl-CoA in the intracellular. MNXR63950_i (EC 2.3.1.16, 2.3.1.n11), encoded by MetaCyc_GIWL_2810_MONOMER.
- H2O + 2,3-dehydroadipyl-CoA <-> 3-hydroxyadipyl-CoA in the intracellular. MNXR63951_i (EC 4.2.1.17), encoded by MetaCyc_GIWL_967_MONOMER or MetaCyc_GIWL_1411_MONOMER or MetaCyc_GIWL_1817_MONOMER or MetaCyc_GIWL_2008_MONOMER.
- acetoacetate + L-3-aminobutanoyl-CoA(3-) <-> acetyl-CoA(4-) + (5S)-5-amino-3-oxohexanoic acid zwitterion in the intracellular. MNXR20687_i, no gene assigned.
- a biotinylated [BCCP dimer] + malonyl-CoA <-> a carboxylated-biotinylated [BCCP dimer] + acetyl-CoA(4-) in the intracellular. MNXR63875_i (EC 6.4.1.2), encoded by MetaCyc_GIWL_3218_MONOMER.
- CoA + a ribosomal protein-N-acetyl-L-alanine <-> acetyl-CoA(4-) + a ribosomal protein-L-alanine in the intracellular. MNXR19372_i (EC 2.3.1.128), encoded by MetaCyc_GIWL_2938_MONOMER.
- H(+) + succinate(2-) + Iminoaspartate <-> L-aspartate(1-) + fumarate(2-) in the intracellular. MNXR55084_i (EC 1.4.3.-, 1.4.3.16), encoded by MetaCyc_GIWL_2026_MONOMER.
- H(+) + canavaninosuccinate + diphosphate(3-) + AMP <-> O-ureidohomoserine + ATP + L-aspartate(1-) in the intracellular. MNXR20784_i (EC 6.3.4.5), encoded by MetaCyc_GIWL_3383_MONOMER.
- L-canavanine + fumarate(2-) <-> canavaninosuccinate in the intracellular. MNXR22505_i (EC 4.3.2.1), encoded by MetaCyc_GIWL_35_MONOMER.
- succinate(2-) + a menaquinone <-> a menaquinol + fumarate(2-) in the intracellular. MNXR52112_i (EC 1.3.5.4), encoded by MetaCyc_GIWL_698_MONOMER.
- 2 H(+) + nitrite + H2O + a menaquinone <-> 2 H(+) + nitrate + a menaquinol in the intracellular. MNXR52426_i (EC 1.7.5.1), encoded by MetaCyc_GIWL_937_MONOMER or MetaCyc_GIWL_938_MONOMER.
- a menaquinol + oxaloacetate <-> a menaquinone + (S)-malate in the intracellular. MNXR52452_i (EC 1.1.5.4), no gene assigned.
- H2O + dinitrogen oxide + a menaquinone <-> 2 nitric oxide + a menaquinol in the intracellular. MNXR62553_i (EC 1.7.5.2), encoded by MetaCyc_GIWL_588_MONOMER.
- protoporphyrinogen(2-) + 3 a menaquinone <-> 3 a menaquinol + Protoporphyrin in the intracellular. MNXR63934_i (EC 1.3.5.3), no gene assigned.
- H2O + 2 an oxidized pseudoazurin + dinitrogen oxide <-> 2 H(+) + a reduced pseudoazurin + 2 nitric oxide in the intracellular. MNXR22275_i (EC 1.7.9.-), encoded by MetaCyc_GIWL_588_MONOMER.
- H2O + 2 ferricytochrome c + dinitrogen oxide <-> 2 H(+) + 2 a reduced c-type cytochrome + 2 nitric oxide in the intracellular. MNXR62050_i (EC 1.7.2.5), encoded by MetaCyc_GIWL_588_MONOMER.
- H2O + 2 ferricytochrome c + dinitrogen <-> 2 H(+) + 2 a reduced c-type cytochrome + dinitrogen oxide in the intracellular. MNXR62554_i (EC 1.7.2.4), encoded by MetaCyc_GIWL_1906_MONOMER.
- 2 H2O + 4 ferricytochrome c <-> 4 a reduced c-type cytochrome + dioxygen in the intracellular. MNXR61914_i (EC 1.9.3.1), encoded by MetaCyc_GIWL_586_MONOMER or MetaCyc_GIWL_2075_MONOMER or MetaCyc_GIWL_2077_MONOMER or MetaCyc_GIWL_2668_MONOMER or MetaCyc_GIWL_2943_MONOMER or MetaCyc_GIWL_2947_MONOMER or MetaCyc_GIWL_2948_MONOMER or MetaCyc_GIWL_2078_MONOMER.
- 3 H(+) + a reduced c-type cytochrome + nitric oxide <-> ferricytochrome c + hydroxylamine in the intracellular. MNXR63083_i (EC 1.7.2.-), no gene assigned.
- H2O + 2 ferricytochrome c + hydroxylamine <-> 5 H(+) + nitrite + 2 a reduced c-type cytochrome in the intracellular. MNXR61976_i (EC 1.7.2.-), no gene assigned.
- 2 H2O + 2 ferricytochrome c <-> 2 a reduced c-type cytochrome + hydrogen peroxide in the intracellular. MNXR61915_i (EC 1.11.1.5), encoded by MetaCyc_GIWL_748_MONOMER.
- H2O + nitric oxide + ferricytochrome c <-> 2 H(+) + nitrite + a reduced c-type cytochrome in the intracellular. MNXR62051_i (EC 1.7.2.1), encoded by MetaCyc_GIWL_597_MONOMER.
- a reduced c-type cytochrome + an oxidized cytochrome c554 <-> a reduced cytochrome c554 + ferricytochrome c in the intracellular. MNXR63084_i, no gene assigned.
- nitrite + ferricytochrome <-> nitrate + ferrocytochrome in the intracellular. MNXR62049_i (EC 1.9.6.1), encoded by MetaCyc_GIWL_937_MONOMER or MetaCyc_GIWL_938_MONOMER.
- nitroethane + dioxygen <-> nitrite + acetaldehyde + MNXM9214_i in the intracellular. MNXR19333_i (EC 1.13.12.16), encoded by MetaCyc_GIWL_1007_MONOMER.
- 2 H2O + acetaldehyde <-> hydrogen peroxide + ethanol in the intracellular. MNXR1047_i (EC 1.11.1.6), encoded by MetaCyc_GIWL_2553_MONOMER.
- H2O + cobalt-precorrin-5A <-> H(+) + cobalt-precorrin-5B + acetaldehyde in the intracellular. MNXR9226_i (EC 3.7.1.12), no gene assigned.
- 2 H(+) + S-adenosyl-L-homocysteine + cobalt-precorrin-6A <-> S-adenosyl-L-methionine + cobalt-precorrin-5B in the intracellular. MNXR9218_i (EC 2.1.1.195), no gene assigned.
- H(+) + precorrin-3A(7-) + S-adenosyl-L-homocysteine <-> S-adenosyl-L-methionine + precorrin-2(7-) in the intracellular. MNXR4115_i (EC 2.1.1.130), encoded by MetaCyc_GIWL_2732_MONOMER.
- 4 H(+) + cobalt-precorrin-2 <-> precorrin-2(7-) + Co(2+) in the intracellular. MNXR63613_i (EC 4.99.1.3), no gene assigned.
- 2 H(+) + precorrin-4(8-) + S-adenosyl-L-homocysteine <-> S-adenosyl-L-methionine + precorrin-3B in the intracellular. MNXR36765_i (EC 2.1.1.131), encoded by MetaCyc_GIWL_2731_MONOMER.
- H2O + NAD(+) + precorrin-3B <-> H(+) + NADH(2-) + precorrin-3A(7-) + dioxygen in the intracellular. MNXR37261_i (EC 1.14.13.83), encoded by MetaCyc_GIWL_2734_MONOMER.
- H2O + 2 NAD(+) + UDP-N-acetyl-alpha-D-mannosamine <-> 3 H(+) + 2 NADH(2-) + UDP-N-acetyl-beta-D-mannosaminouronate in the intracellular. MNXR64215_i (EC 1.1.1.-), encoded by MetaCyc_GIWL_3096_MONOMER.
- H(+) + UDP + beta-D-ManNAcA-(1->4)-alpha-D-GlcNAc-1-diphospho-ditrans,octacis-undecaprenol <-> N-acetyl-D-glucosaminyldiphospho-ditrans,octacis-undecaprenol + UDP-N-acetyl-beta-D-mannosaminouronate in the intracellular. MNXR56888_i (EC 2.4.1.180), no gene assigned.
- UDP-N-acetyl-alpha-D-glucosamine(2-) + ditrans,octacis-undecaprenyl phosphate <-> N-acetyl-D-glucosaminyldiphospho-ditrans,octacis-undecaprenol + UMP(2-) in the intracellular. UDP-N-acetyl-D-glucosamine:undecaprenyl-phosphate N-acetyl-D-glucosamine phosphotransferase (EC 2.7.8.33), no gene assigned.
- UDP-N-acetylmuramoyl-L-alanyl-gamma-D-glutamyl-L-lysyl-D-alanyl-D-alanine(3-) + ditrans,octacis-undecaprenyl phosphate <-> undecaprenyldiphosphonato-N-acetylmuramoyl-L-alanyl-D-gamma-glutamyl-L-lysyl-D-alanyl-D-alanine + UMP(2-) in the intracellular. MNXR36198_i (EC 2.7.8.13), encoded by MetaCyc_GIWL_243_MONOMER.
- UDP-N-acetylmuramoyl-L-alanyl-D-glutamyl-6-carboxy-L-lysyl-D-alanyl-D-alanine + trans,octacis-decaprenyl phosphate <-> N-acetylmuramoyl-pentapeptide-diphospho-decaprenol + UMP(2-) in the intracellular. MNXR62269_i (EC 2.7.8.-), encoded by MetaCyc_GIWL_243_MONOMER.
- H(+) + N-acetylglucosamine--N-acetylmuramyl-(pentapeptide) pyrophosphoryl-decaprenol + UDP <-> N-acetylmuramoyl-pentapeptide-diphospho-decaprenol + UDP-N-acetyl-alpha-D-glucosamine(2-) in the intracellular. MNXR62270_i (EC 2.4.1.227), encoded by MetaCyc_GIWL_246_MONOMER.
- UDP-D-glucose(2-) + ditrans,octacis-undecaprenyl phosphate <-> α-D-glucopyranosyl-diphosphoundecaprenol + UMP(2-) in the intracellular. MNXR37458_i (EC 2.7.8.31), encoded by MetaCyc_GIWL_1398_MONOMER.
- ditrans,octacis-undecaprenyl phosphate + UDP-N-acetylmuramoyl-L-alanyl-γ-D-glutamyl-L-lysyl-D-alanine <-> N-acetylmuramoyl-L-alanyl-γ-D-glutamyl-L-lysyl- D-alanyl-diphosphoundecaprenol + UMP(2-) in the intracellular. MNXR37391_i (EC 2.7.8.13), encoded by MetaCyc_GIWL_243_MONOMER.
- CoA + 3-methyl-2-oxobutanoate + NAD(+) <-> NADH(2-) + CO(2) + isobutyryl-CoA in the intracellular. 3-methyl-2-oxobutanoate:NAD+ oxidoreductase (CoA-mehtylpropanoylating) (EC 1.2.1.25), encoded by MetaCyc_GIWL_792_MONOMER.
- 2 H(+) + S-adenosyl-L-methionine + cobalt-precorrin-7 <-> CO(2) + S-adenosyl-L-homocysteine + cobalt-precorrin-8x in the intracellular. MNXR9219_i (EC 2.1.1.196), encoded by MetaCyc_GIWL_2729_MONOMER.
- cobalt-precorrin-8x <-> cobyrinate in the intracellular. MNXR37818_i, encoded by MetaCyc_GIWL_2733_MONOMER.
- 2 H2O + 2 ATP + 2 L-glutamine zwitterion + cobyrinate <-> 3 H(+) + 2 ADP + 2 L-glutamate + 2 phosphate + cob(II)yrinic acid a,c diamide(4-) in the intracellular. MNXR63614_i (EC 6.3.5.11), encoded by MetaCyc_GIWL_1784_MONOMER or MetaCyc_GIWL_2444_MONOMER or MetaCyc_GIWL_2726_MONOMER or MetaCyc_GIWL_3326_MONOMER.
- 3 H(+) + flavin mononucleotide + 2 cob(I)yrinate a,c-diamide <-> FMNH2 + 2 cob(II)yrinic acid a,c diamide(4-) in the intracellular. MNXR62101_i (EC 1.16.8.1), encoded by MetaCyc_GIWL_2741_MONOMER.
- H(+) + NADH(2-) + FMNH2 + dioxygen <-> 5,6-dimethylbenzimidazole + D-erythrose 4-phosphate(2-) + unknown + NAD(+) in the intracellular. MNXR23444_i (EC 1.14.99.40), encoded by MetaCyc_GIWL_2741_MONOMER.
- H(+) + NADH(2-) + 3,22-dioxochol-4-en-24-oyl-CoA <-> NAD(+) + 22-hydroxy-3-oxochol-4-en-24-oyl-CoA in the intracellular. MNXR22324_i (EC 1.1.1.35), encoded by MetaCyc_GIWL_1422_MONOMER or MetaCyc_GIWL_3458_MONOMER.
- H(+) + NADH(2-) + acetoacetyl-CoA <-> (S)-3-hydroxybutanoyl-CoA(4-) + NAD(+) in the intracellular. MNXR62429_i (EC 1.1.1.35), encoded by MetaCyc_GIWL_1422_MONOMER or MetaCyc_GIWL_3458_MONOMER.
- H(+) + NADH(2-) + 3-dehydrocholate <-> isocholate + NAD(+) in the intracellular. MNXR21503_i, no gene assigned.
- H(+) + NADH(2-) + 3-dehydrocholate <-> cholate + NAD(+) in the intracellular. MNXR21502_i (EC 1.1.1.-), no gene assigned.
- H(+) + 3alpha,7alpha-dihydroxy-12-oxo-5beta-cholanate + NADPH <-> cholate + NADP(+) in the intracellular. 3alpha,7alpha,12alpha-trihydroxy-5beta-cholanate:NADP+ 12-oxidoreductase (EC 1.1.1.176), no gene assigned.
- H(+) + NADH(2-) + 3alpha,12alpha-dihydroxy-7-oxo-5beta-cholanate <-> cholate + NAD(+) in the intracellular. 3alpha,7alpha,12alpha-Trihydroxy-5beta-cholanate:NAD+ 7-oxidoreductase (EC 1.1.1.159), encoded by MetaCyc_GIWL_2769_MONOMER.
- H(+) + NADH(2-) + 4-hydroxybenzoyl-acetyl-CoA <-> 3-(4-hydroxyphenyl)-3-hydroxy-propionyl-CoA + NAD(+) in the intracellular. MNXR21331_i (EC 1.1.1.35), encoded by MetaCyc_GIWL_1422_MONOMER or MetaCyc_GIWL_3458_MONOMER.
- H2O + 4-coumaroyl-CoA <-> 3-(4-hydroxyphenyl)-3-hydroxy-propionyl-CoA in the intracellular. MNXR21330_i (EC 4.2.1.17), encoded by MetaCyc_GIWL_967_MONOMER or MetaCyc_GIWL_1411_MONOMER or MetaCyc_GIWL_1817_MONOMER or MetaCyc_GIWL_2008_MONOMER.
- H(+) + NADH(2-) + 3-oxohexanoyl-CoA <-> (S)-3-hydroxyhexanoyl-CoA + NAD(+) in the intracellular. MNXR62629_i (EC 1.1.1.35), encoded by MetaCyc_GIWL_1422_MONOMER or MetaCyc_GIWL_3458_MONOMER.
- H(+) + NADH(2-) + 3-oxodecanoyl-CoA <-> (S)-3-hydroxydecanoyl-CoA + NAD(+) in the intracellular. MNXR62610_i (EC 1.1.1.35), encoded by MetaCyc_GIWL_1422_MONOMER or MetaCyc_GIWL_3458_MONOMER.
- CoA + (S)-3-methyl-2-oxovalerate + NAD(+) <-> NADH(2-) + CO(2) + 2-methylbutanoyl-CoA in the intracellular. (S)-3-methyl-2-oxopentanoate:NAD+ 2-oxidoreductase (CoA-methylbutanoylating) (EC 1.2.1.-, 1.2.1.25), encoded by MetaCyc_GIWL_3268_MONOMER.
- 2-methylbutanoyl-CoA + an [apo BCAA dehydrogenase E2 protein] N6-dihydrolipoyl-L-lysine <-> [lipoamide acyltransferase] N6-S-[2-methylbutanoyl]dihydrolipoyl-L-lysine + CoA in the intracellular. MNXR37192_i (EC 2.3.1.168), no gene assigned.
- (S)-3-methyl-2-oxovalerate + an [apo BCAA dehydrogenase E2 protein] N6-lipoyl-L-lysine <-> [lipoamide acyltransferase] N6-S-[2-methylbutanoyl]dihydrolipoyl-L-lysine + CO(2) in the intracellular. MNXR20554_i (EC 1.2.4.4), no gene assigned.
- 2 H(+) + 2-Methyl-4-amino-5-hydroxymethylpyrimidine diphosphate + 2-(2-carboxy-4-methylthiazol-5-yl)ethyl phosphate <-> diphosphate(3-) + CO(2) + thiamine(1+) monophosphate(2-) in the intracellular. MNXR62640_i (EC 2.5.1.3), encoded by MetaCyc_GIWL_2698_MONOMER.
- H(+) + a hexanoyl-[acp] + malonyl-CoA <-> CoA + CO(2) + a 3-oxo-octanoyl-[acp] in the intracellular. MNXR63793_i (EC 2.3.1.41), encoded by MetaCyc_GIWL_560_MONOMER or MetaCyc_GIWL_561_MONOMER or MetaCyc_GIWL_563_MONOMER or MetaCyc_GIWL_564_MONOMER or MetaCyc_GIWL_1360_MONOMER or MetaCyc_GIWL_1728_MONOMER or MetaCyc_GIWL_1855_MONOMER or MetaCyc_GIWL_3552_MONOMER or MetaCyc_GIWL_1310_MONOMER.
- H(+) + a dodecanoyl-[acp] + malonyl-CoA <-> CoA + CO(2) + a 3-oxo-myristoyl-[acp] in the intracellular. MNXR63796_i (EC 2.3.1.41), encoded by MetaCyc_GIWL_560_MONOMER or MetaCyc_GIWL_561_MONOMER or MetaCyc_GIWL_563_MONOMER or MetaCyc_GIWL_564_MONOMER or MetaCyc_GIWL_1360_MONOMER or MetaCyc_GIWL_1728_MONOMER or MetaCyc_GIWL_1855_MONOMER or MetaCyc_GIWL_3552_MONOMER or MetaCyc_GIWL_1310_MONOMER.
- CO(2) + a 3-oxoacyl-[acp] + holo-[acyl-carrier protein] <-> a malonyl-[acp] + acyl-[acyl-carrier protein] in the intracellular. MNXR61508_i (EC 2.3.1.41), encoded by MetaCyc_GIWL_560_MONOMER or MetaCyc_GIWL_561_MONOMER or MetaCyc_GIWL_563_MONOMER or MetaCyc_GIWL_564_MONOMER or MetaCyc_GIWL_1360_MONOMER or MetaCyc_GIWL_1728_MONOMER or MetaCyc_GIWL_1855_MONOMER or MetaCyc_GIWL_3552_MONOMER or MetaCyc_GIWL_1310_MONOMER.
- CO(2) + an acetoacetyl-[acp] + holo-[acyl-carrier protein] <-> acetyl-[acyl-carrier protein] + a malonyl-[acp] in the intracellular. MNXR47463_i (EC 2.3.1.41), encoded by MetaCyc_GIWL_560_MONOMER or MetaCyc_GIWL_561_MONOMER or MetaCyc_GIWL_563_MONOMER or MetaCyc_GIWL_564_MONOMER or MetaCyc_GIWL_1360_MONOMER or MetaCyc_GIWL_1855_MONOMER or MetaCyc_GIWL_3552_MONOMER.
- CO(2) + a 3-oxo-dodecanoyl-[acp] + holo-[acyl-carrier protein] <-> a decanoyl-[acp] + a malonyl-[acp] in the intracellular. MNXR37883_i (EC 2.3.1.41), encoded by MetaCyc_GIWL_560_MONOMER or MetaCyc_GIWL_561_MONOMER or MetaCyc_GIWL_563_MONOMER or MetaCyc_GIWL_564_MONOMER or MetaCyc_GIWL_1360_MONOMER or MetaCyc_GIWL_1728_MONOMER or MetaCyc_GIWL_1855_MONOMER or MetaCyc_GIWL_3552_MONOMER.
- H(+) + a decanoyl-[acp] + malonyl-CoA <-> CoA + CO(2) + a 3-oxo-dodecanoyl-[acp] in the intracellular. MNXR63795_i (EC 2.3.1.41), encoded by MetaCyc_GIWL_560_MONOMER or MetaCyc_GIWL_561_MONOMER or MetaCyc_GIWL_563_MONOMER or MetaCyc_GIWL_564_MONOMER or MetaCyc_GIWL_1360_MONOMER or MetaCyc_GIWL_1728_MONOMER or MetaCyc_GIWL_1855_MONOMER or MetaCyc_GIWL_3552_MONOMER or MetaCyc_GIWL_1310_MONOMER.
- H(+) + a butyryl-[acp] + malonyl-CoA <-> CoA + CO(2) + a 3-oxo-hexanoyl-[acp] in the intracellular. MNXR63792_i (EC 2.3.1.41), encoded by MetaCyc_GIWL_560_MONOMER or MetaCyc_GIWL_561_MONOMER or MetaCyc_GIWL_563_MONOMER or MetaCyc_GIWL_564_MONOMER or MetaCyc_GIWL_1360_MONOMER or MetaCyc_GIWL_1728_MONOMER or MetaCyc_GIWL_1855_MONOMER or MetaCyc_GIWL_3552_MONOMER or MetaCyc_GIWL_1310_MONOMER.
- CO(2) + a 3-oxo-hexanoyl-[acp] + holo-[acyl-carrier protein] <-> a butyryl-[acp] + a malonyl-[acp] in the intracellular. MNXR37880_i (EC 2.3.1.41), encoded by MetaCyc_GIWL_560_MONOMER or MetaCyc_GIWL_561_MONOMER or MetaCyc_GIWL_563_MONOMER or MetaCyc_GIWL_564_MONOMER or MetaCyc_GIWL_1360_MONOMER or MetaCyc_GIWL_1728_MONOMER or MetaCyc_GIWL_1855_MONOMER or MetaCyc_GIWL_3552_MONOMER.